KBase model GCF_000219725.1: genome-scale metabolic model of Gracilinema caldarium DSM 7334

The model has 1022 reactions, 970 metabolites and 604 genes. Metabolites by compartment: cytosol 880, extracellular space 90.
The model file names no subsystems; reactions are grouped by the subsystem or pathway that their identifiers have in BiGG, VMH, KEGG or MetaCyc, so a group may be only a fragment of its pathway.

Subsystems (reactions, genes):
- Reactions with no subsystem: 190, 162
- Exchange and demand reactions: 92, 0
- Glycerophospholipid metabolism: 78, 10
- Purine metabolism: 51, 38
- Transport: 46, 38
- Pyrimidine metabolism: 45, 37
- Transport, Inner Membrane: 36, 64
- Glycine, serine and threonine metabolism: 23, 27
- Porphyrin and chlorophyll metabolism: 22, 7
- Fatty acid biosynthesis: 21, 13
- Glycolysis / Gluconeogenesis: 19, 24
- Phenylalanine, tyrosine and tryptophan biosynthesis: 18, 11
- Arginine and proline metabolism: 17, 13
- Lipopolysaccharide biosynthesis: 16, 0
- Cysteine and methionine metabolism: 14, 11
- Alanine, aspartate and glutamate metabolism: 13, 20
- Folate biosynthesis: 12, 5
- Starch and sucrose metabolism: 12, 13
- Terpenoid backbone biosynthesis: 12, 8
- Nicotinate and nicotinamide metabolism: 12, 9
- Amino sugar and nucleotide sugar metabolism: 12, 13
- Pentose and glucuronate interconversions: 11, 11
- Histidine metabolism: 11, 9
- Pentose phosphate pathway: 11, 15
- Ubiquinone and other terpenoid-quinone biosynthesis: 11, 7
- Pantothenate and CoA biosynthesis: 10, 8
- Lipopolysaccharide Biosynthesis / Recycling: 10, 0
- Riboflavin metabolism: 9, 6
- Pyruvate metabolism: 9, 10
- Valine, leucine and isoleucine biosynthesis: 8, 9
- Galactose metabolism: 8, 11
- Streptomycin biosynthesis: 7, 11
- Thiamine metabolism: 7, 5
- Inorganic Ion Transport and Metabolism: 7, 9
- Oxidative Phosphorylation: 6, 4
- Citrate cycle (TCA cycle): 6, 4
- Fructose and mannose metabolism: 6, 8
- Valine, leucine and isoleucine degradation: 6, 2
- One carbon pool by folate: 6, 3
- Lysine biosynthesis: 6, 3
- Peptidoglycan biosynthesis: 5, 3
- Vitamin B6 metabolism: 4, 6
- Glyoxylate and dicarboxylate metabolism: 4, 3
- Butanoate metabolism: 4, 8
- beta-Alanine metabolism: 4, 1
- Carotenoid biosynthesis: 3, 1
- Alternate Carbon Metabolism: 3, 5
- Transport, extracellular: 3, 2
- Cofactor and Prosthetic Group Biosynthesis: 3, 3
- D-Alanine metabolism: 3, 2
- D-Glutamine and D-glutamate metabolism: 3, 3
- Glycerolipid metabolism: 3, 5
- Methane metabolism: 2, 2
- Taurine and hypotaurine metabolism: 2, 3
- Transport, Vacuolar: 2, 1
- Inositol phosphate metabolism: 2, 1
- Phenylalanine metabolism: 2, 3
- Carbon fixation in photosynthetic organisms: 2, 4
- superpathway of chorismate metabolism: 2, 1
- Lysine degradation: 2, 1
- Citric Acid Cycle: 2, 2
- Propanoate metabolism: 2, 3
- Glutathione metabolism: 2, 1
- aerobic respiration I (cytochrome c): 2, 3
- long-chain fatty acid activation: 2, 5
- Lipid A-core biosynthesis (E. coli K-12): 2, 0
- S-adenosyl-L-methionine cycle I: 1, 1
- (aminomethyl)phosphonate degradation: 1, 1
- Cysteine Metabolism: 1, 1
- Purine and Pyrimidine Biosynthesis: 1, 2
- Teichoic acid biosynthesis: 1, 1
- Lipoic acid metabolism: 1, 2
- superoxide radicals degradation: 1, 1
- Nitrogen metabolism: 1, 1
- rubber biosynthesis: 1, 1
- heterolactic fermentation: 1, 1
- superpathway of methylglyoxal degradation: 1, 1
- acetoin degradation: 1, 1
- ophiobolin F biosynthesis: 1, 1
- enterobacterial common antigen biosynthesis: 1, 1
- Quinone Biosynthesis: 1, 1
- Phosphonate and phosphinate metabolism: 1, 1
- Central Metabolism: 1, 3
- Carbon fixation pathways in prokaryotes: 1, 2
- Channel-type facilitator: 1, 4
- Nucleotide Metabolism: 1, 1
- arsenic detoxification (mammals): 1, 1
- Aminobenzoate degradation: 1, 1
- superpathway of histidine, purine, and pyrimidine biosynthesis: 1, 2
- Transport, Outer Membrane Porin: 1, 1
- sedoheptulose bisphosphate bypass: 1, 1
- pentose phosphate pathway (oxidative branch) I: 1, 1
- Fatty acid activation: 1, 5
- Valine, leucine, and isoleucine metabolism: 1, 0
- L-isoleucine degradation I: 1, 0
- Threonine and Lysine Metabolism: 1, 0
- Fatty acid synthesis: 1, 0
- L-lysine biosynthesis I: 1, 0
- Lipids: 1, 0
- D-arabinose degradation II: 1, 0
- Toluene degradation: 1, 0
- L-leucine degradation I: 1, 0

Biomass reaction GramNegativeBiomass auto biomass: 35.5403 H2O + 40.1102 ATP + 0.00309647 NAD + 0.00309647 NADP + 0.00309647 CoA + 0.00309647 FAD + 0.00309647 Pyridoxal phosphate + 0.00309647 S-Adenosyl-L-methionine + 0.219088 L-Glutamate + 0.00309647 Heme + 0.00309647 Mn2+ + 0.50987 Glycine + 0.00309647 Zn2+ + 0.427934 L-Alanine + 0.135407 GTP + 0.285438 L-Lysine + 0.200831 L-Aspartate + 0.00309647 GSH + 0.00309647 Sulfate + 0.246697 L-Arginine + 0.0841036 CTP + 0.219088 L-Glutamine + 0.179456 L-Serine + 0.00309647 TPP + 0.00309647 Cu2+ + 0.127801 L-Methionine + 0.0908319 UTP + 0.00309647 Ca2+ + 0.0472019 L-Tryptophan + 0.154519 L-Phenylalanine + 0.120677 L-Tyrosine + 0.0761465 L-Cysteine + 0.00309647 Tetrahydrofolate + 0.00309647 Cl- + 0.375389 L-Leucine + 0.0174313 dATP + 0.00309647 Putrescine + 0.0792636 L-Histidine + 0.184355 L-Proline + 0.200831 L-Asparagine + 0.00309647 Co2+ + 0.352233 L-Valine + 0.211073 L-Threonine + 0.00309647 Calomide + 0.00309647 10-Formyltetrahydrofolate + 0.00309647 K+ + 0.00309647 Riboflavin + 0.0146115 dGTP + 0.00309647 Mg + 0.00309647 Spermidine + 0.241799 L-Isoleucine + 0.00309647 5-Methyltetrahydrofolate + 0.0146115 dCTP + 0.0174313 TTP + 0.00309647 Siroheme + 0.0250106 Bactoprenyl diphosphate + 0.00309647 Fe2+ + 0.00309647 fe3 + 0.00309647 ACP + 0.00309647 2-Demethylmenaquinone 8 + 0.0250106 core oligosaccharide lipid A + 0.00309647 Menaquinone 8 + 0.010648 phosphatidylethanolamine dioctadecanoyl + 0.010648 Phosphatidylglycerol dioctadecanoyl + 0.00309647 Ubiquinone-8 + 0.0250106 Peptidoglycan polymer (n subunits) + 0.010648 Diisoheptadecanoylphosphatidylethanolamine + 0.010648 Dianteisoheptadecanoylphosphatidylethanolamine + 0.010648 Diisoheptadecanoylphosphatidylglycerol + 0.010648 Dianteisoheptadecanoylphosphatidylglycerol + 0.010648 Stearoylcardiolipin (B. subtilis) + 0.010648 Isoheptadecanoylcardiolipin (B. subtilis) + 0.010648 Anteisoheptadecanoylcardiolipin (B. subtilis) + Protein biosynthesis + DNA replication + RNA transcription => 40 ADP + 39.9969 Phosphate + 0.484604 PPi + 40 H+ + 0.00309647 Dimethylbenzimidazole + 0.00309647 Cobinamide + Biomass + 0.00309647 apo-ACP + 0.0250106 Peptidoglycan polymer (n-1 subunits)